Streptomycin biosynthesis in Spirochaetaceae bacterium
Subsystem of 1898206.0 (lanl/friendlyNets), a genome-scale metabolic model of Spirochaetaceae bacterium. It holds 6 reactions and 13 genes.
The model file names no subsystems; reactions are grouped by the subsystem or pathway that their identifiers have in BiGG, VMH, KEGG or MetaCyc, so a group may be only a fragment of its pathway.

reaction | equation | compartment | EC | gene rule | PMID
myo-Inositol:NAD+ 2-oxidoreductase | L-Inositol + NAD <=> 2-Inosose + NADH + H+ | cytosol | 1.1.1.18 | UCF97979.1 or UCF96087.1 or UCF95919.1 or UCF99941.1 or UCG00085.1 or UCF99433.1 or UCF96326.1 or UCF96248.1 | -
ATP:D-glucose 6-phosphotransferase | ATP + D-Glucose => ADP + H+ + D-glucose-6-phosphate | cytosol | 2.7.1.1, 2.7.1.2 | UCF99164.1 or UCF99730.1 or UCF98320.1 or UCF96260.1 | -
dTDP-6-deoxy-L-mannose:NADP+ 4-oxidoreductase | dTDP-rhamnose + NADP <=> dTDP-4-oxo-L-rhamnose + NADPH + H+ | cytosol | 1.1.1.133 | UCF97524.1 | -
dTTP:alpha-D-glucose-1-phosphate thymidylyltransferase | Glucose-1-phosphate + TTP => PPi + dTDPglucose | cytosol | 2.7.7.24 | - | -
dTDPglucose 4,6-hydro-lyase | dTDPglucose => H2O + dTDP-4-oxo-6-deoxy-D-glucose | cytosol | 4.2.1.46 | - | -
dTDP-4-dehydro-6-deoxy-D-glucose 3,5-epimerase | dTDP-4-oxo-6-deoxy-D-glucose => dTDP-4-oxo-L-rhamnose | cytosol | 5.1.3.13 | - | -